A KEGG organism pathway
Organism: Amycolatopsis mediterranei RB (Prokaryotes > Bacteria > Actinomycetota > Amycolatopsis) (part 9 of 10)
Genes are placed on KEGG's reference pathway by orthology. The organism may not use every step.

Further reactions:
ADP-glucose <=> alpha-Maltose 1-phosphate. ADP-glucose + D-Glucose 1-phosphate <=> ADP + alpha-Maltose 1-phosphate (R11530, EC 2.4.1.342). Catalysed by alpha-maltose-1-phosphate synthase: B737_4409.
alpha-Maltose 1-phosphate <=> Amylose. alpha-Maltose 1-phosphate + Amylose(n) <=> Orthophosphate + Amylose(n+2) (R09994, EC 2.4.99.16). Catalysed by starch synthase (maltosyl-transferring): B737_2569.
Starch <=> alpha-D-Glucose. Starch + H2O <=> D-Glucose + Starch (R01790, EC 3.2.1.3). Catalysed by glucoamylase: B737_4536, B737_8439.
Starch <=> Dextrin. Starch <=> Dextrin + Maltose (R02112, EC 3.2.1.1). Catalysed by maltose alpha-D-glucosyltransferase / alpha-amylase: B737_2570.
Maltodextrin <=> Maltose. Maltodextrin + H2O <=> Maltose (R11262, EC 3.2.1.1). Catalysed by maltose alpha-D-glucosyltransferase / alpha-amylase: B737_2570.
Maltose <=> D-Glucose. Maltose + H2O <=> 2 D-Glucose (R00028, EC 3.2.1.20). Catalysed by alpha-glucosidase: malZ.
Maltose <=> alpha,alpha-Trehalose (R01557, EC 5.4.99.16). Catalysed by maltose alpha-D-glucosyltransferase / alpha-amylase: B737_2570.
Maltose <=> D-Glucose. Amylose + n D-Glucose <=> n Maltose (R05196, EC 2.4.1.25). Catalysed by 4-alpha-glucanotransferase: malQ.
Maltose <=> alpha-Maltose 1-phosphate. ATP + Maltose <=> ADP + alpha-Maltose 1-phosphate (R09945, EC 2.7.1.175). Catalysed by maltokinase: B737_2571.
S-Adenosyl-L-homocysteine <=> S-Inosyl-L-homocysteine. S-Adenosyl-L-homocysteine + H2O <=> S-Inosyl-L-homocysteine + Ammonia (R00193, EC 3.5.4.28). Catalysed by 5-methylthioadenosine/S-adenosylhomocysteine deaminase: B737_5231, B737_9139.
4a-Hydroxytetrahydrobiopterin <=> Dihydrobiopterin. 4a-Hydroxytetrahydrobiopterin <=> Dihydrobiopterin + H2O (R04734, EC 4.2.1.96). Catalysed by 4a-hydroxytetrahydrobiopterin dehydratase: phhB (B737_7923).
Tetrahydrobiopterin <=> 7,8-Dihydrobiopterin. Tetrahydrobiopterin + NADP+ <=> 7,8-Dihydrobiopterin + NADPH + H+ (R11765, EC 1.5.1.3). Catalysed by dihydrofolate reductase: folA.
Naringenin 7-O-beta-D-glucoside <=> Naringin. Naringin + H2O <=> Naringenin 7-O-beta-D-glucoside + beta-L-Rhamnose (R13064, EC 3.2.1.40). Catalysed by alpha-L-rhamnosidase: B737_3622, B737_5049, B737_5693, B737_5706.
Naringenin <=> Naringenin 7-O-beta-D-glucoside. Naringenin 7-O-beta-D-glucoside + H2O <=> Naringenin + beta-D-Glucose (R13081, EC 3.2.1.21). Catalysed by beta-glucosidase: B737_0937, B737_1288, bglX, B737_3954, B737_4296, B737_7157, B737_7462, B737_8484; beta-glucosidase: bglB.
Tyramine <=> 4-Hydroxyphenylacetaldehyde. Tyramine + H2O + Oxygen <=> 4-Hydroxyphenylacetaldehyde + Ammonia + Hydrogen peroxide (R02382, EC 1.4.3.4). Catalysed by monoamine oxidase: B737_3442.
L-2,4-Diaminobutanoate <=> 1,3-Diaminopropane. L-2,4-Diaminobutanoate <=> 1,3-Diaminopropane + CO2 (R07650, EC 4.1.1.86). Catalysed by L-2,4-diaminobutyrate decarboxylase: B737_2665.
Ectoine <=> 5-Hydroxyectoine. Ectoine + 2-Oxoglutarate + Oxygen <=> 5-Hydroxyectoine + Succinate + CO2 (R08050, EC 1.14.11.55). Catalysed by ectoine hydroxylase: ectD (B737_8464).
(S)-4-Hydroxymandelonitrile <=> Dhurrin. Dhurrin + H2O <=> (S)-4-Hydroxymandelonitrile + beta-D-Glucose (R10035, EC 3.2.1.21). Catalysed by beta-glucosidase: B737_0937, B737_1288, bglX, B737_3954, B737_4296, B737_7157, B737_7462, B737_8484; beta-glucosidase: bglB.
Sphinganine 1-phosphate <=> Ethanolamine phosphate. Sphinganine 1-phosphate <=> Ethanolamine phosphate + Hexadecanal (R02464, EC 4.1.2.27). Catalysed by sphinganine-1-phosphate aldolase: B737_4952.
N-Acylsphingosine <=> Glucosylceramide. Glucosylceramide + H2O <=> D-Glucose + N-Acylsphingosine (R01498, EC 3.2.1.45). Catalysed by glucosylceramidase: srfJ (B737_8251).
Galactosylceramide <=> GM4. Galactosylceramide + N-Acetylneuraminate <=> GM4 + H2O (R04018, EC 3.2.1.18). Catalysed by sialidase-1: neu (B737_4109).
Reduced FMN <=> FMN. Reduced FMN + NADP+ <=> FMN + NADPH + H+ (R05706, EC 1.5.1.38). Catalysed by FMN reductase: B737_1294, B737_8738.
Reduced FMN <=> Dimethylbenzimidazole. Reduced FMN + Oxygen <=> Dimethylbenzimidazole + D-Erythrose 4-phosphate + H2O (R09083, EC 1.13.11.79). Catalysed by 5,6-dimethylbenzimidazole synthase: B737_6951.
L-Ribulose 5-phosphate <=> L-Ribulose. ATP + L-Ribulose <=> ADP + L-Ribulose 5-phosphate (R02439, EC 2.7.1.16). Catalysed by L-ribulokinase: araB.
Formaldehyde <=> Formate. Formaldehyde + NAD+ + H2O <=> Formate + NADH + H+ (R00604, EC 1.2.1.46). Catalysed by glutathione-independent formaldehyde dehydrogenase: B737_6464.
5,6,7,8-Tetrahydromethanopterin + Formaldehyde <=> 5,10-Methylenetetrahydromethanopterin. 5,6,7,8-Tetrahydromethanopterin + Formaldehyde <=> 5,10-Methylenetetrahydromethanopterin + H2O (R08058, EC 4.2.1.147). Catalysed by 5,6,7,8-tetrahydromethanopterin hydro-lyase: B737_6120.
D-Galacturonate <=> D-Galactaro-1,5-lactone. D-Galacturonate + NAD+ <=> D-Galactaro-1,5-lactone + NADH + H+ (R10841, EC 1.1.1.203). Catalysed by uronate dehydrogenase: B737_5893, B737_6111.
dTDP-3-amino-2,3,6-trideoxy-C-methyl-D-erythro-hexopyranos-4-ulose <=> dTDP-L-4-oxovancosamine (R06628, EC 5.1.3.-). Catalysed by 5-epimerase: rfbC.
Molybdoenzyme molybdenum cofactor <=> Guanylyl molybdenum cofactor. Molybdoenzyme molybdenum cofactor + GTP <=> Guanylyl molybdenum cofactor + Diphosphate (R11581, EC 2.7.7.77). Catalysed by molybdenum cofactor guanylyltransferase: B737_4893.
Dopamine <=> 3,4-Dihydroxyphenylacetaldehyde. Dopamine + H2O + Oxygen <=> 3,4-Dihydroxyphenylacetaldehyde + Ammonia + Hydrogen peroxide (R04300, EC 1.4.3.4). Catalysed by monoamine oxidase: B737_3442.
Dopamine <=> 3-Methoxytyramine. S-Adenosyl-L-methionine + Dopamine <=> S-Adenosyl-L-homocysteine + 3-Methoxytyramine (R04301, EC 2.1.1.6). Catalysed by catechol O-methyltransferase: B737_1811.
3-Methoxytyramine <=> 3-Methoxy-4-hydroxyphenylacetaldehyde. 3-Methoxytyramine + H2O + Oxygen <=> 3-Methoxy-4-hydroxyphenylacetaldehyde + Hydrogen peroxide + Ammonia (R04890, EC 1.4.3.4). Catalysed by monoamine oxidase: B737_3442.
Homovanillate <=> 3,4-Dihydroxyphenylacetate. S-Adenosyl-L-methionine + 3,4-Dihydroxyphenylacetate <=> S-Adenosyl-L-homocysteine + Homovanillate (R03304, EC 2.1.1.6). Catalysed by catechol O-methyltransferase: B737_1811.
5-Oxoproline <=> L-Glutamate. ATP + 5-Oxoproline + 2 H2O <=> ADP + Orthophosphate + L-Glutamate (R00251, EC 3.5.2.9). Catalysed by 5-oxoprolinase (ATP-hydrolysing) subunit A: B737_8256; 5-oxoprolinase (ATP-hydrolysing) subunit B: B737_8257.
Propanoate <=> Propanoyl-CoA. ATP + Propanoate + CoA <=> ADP + Orthophosphate + Propanoyl-CoA (R00920, EC 6.2.1.13). Catalysed by acetate---CoA ligase (ADP-forming): bioW.
Propanoate <=> Propanoyl-CoA. ATP + Propanoate + CoA <=> AMP + Diphosphate + Propanoyl-CoA (R00925, EC 6.2.1.1, 6.2.1.17). Catalysed by acetyl-CoA synthetase: acs; propionyl-CoA synthetase: prpE (B737_8138).
Propanoate <=> Propanoyl phosphate. ATP + Propanoate <=> ADP + Propanoyl phosphate (R01353, EC 2.7.2.1). Catalysed by acetate kinase: ackA.
D-Galactosamine 6-phosphate <=> D-Tagatose 6-phosphate. D-Galactosamine 6-phosphate + H2O <=> D-Tagatose 6-phosphate + Ammonia (R08365, EC 3.5.99.-). Catalysed by D-galactosamine 6-phosphate deaminase/isomerase: agaS (B737_3873).
D-Tagatose 6-phosphate <=> D-Tagatose 1,6-bisphosphate. D-Tagatose 6-phosphate + ATP <=> D-Tagatose 1,6-bisphosphate + ADP (R03236, EC 2.7.1.11). Catalysed by ATP-dependent phosphofructokinase / diphosphate-dependent phosphofructokinase: pfk.
myo-Inositol 4-phosphate <=> myo-Inositol. myo-Inositol 4-phosphate + H2O <=> myo-Inositol + Orthophosphate (R01186, EC 3.1.3.25). Catalysed by myo-inositol-1(or 4)-monophosphatase: suhB.
Glycerone <=> Glycerone phosphate. Phosphoenolpyruvate + Glycerone <=> Pyruvate + Glycerone phosphate (R01012, EC 2.7.1.121). Catalysed by phosphoenolpyruvate---glycerone phosphotransferase subunit DhaK: dhaK (B737_7631); phosphoenolpyruvate---glycerone phosphotransferase subunit DhaL: B737_7630; phosphoenolpyruvate---glycerone phosphotransferase subunit DhaM: dhaM (B737_7629).
4-Aminobutyraldehyde <=> 4-Aminobutanoate. 4-Aminobutyraldehyde + NADP+ + H2O <=> 4-Aminobutanoate + NADPH + H+ (R01986, EC 1.2.1.3). Catalysed by aldehyde dehydrogenase (NAD+): B737_0879, B737_1393, B737_3788, B737_7025, B737_7101.
4-Aminobutyraldehyde <=> 4-Aminobutanoate. 4-Aminobutyraldehyde + NAD+ + H2O <=> 4-Aminobutanoate + NADH + H+ (R02549, EC 1.2.1.3, 1.2.1.-). Catalysed by aldehyde dehydrogenase (NAD+): B737_0879, B737_1393, B737_3788, B737_7025, B737_7101; 4-guanidinobutyraldehyde dehydrogenase / NAD-dependent aldehyde dehydrogenase: puuC.
Putrescine <=> N-Acetylputrescine. Acetyl-CoA + Putrescine <=> CoA + N-Acetylputrescine (R01154, EC 2.3.1.57). Catalysed by diamine N-acetyltransferase: speG (B737_2151), B737_9053.
Putrescine <=> 4-Aminobutyraldehyde. Putrescine + Pyruvate <=> 4-Aminobutyraldehyde + L-Alanine (R08714, EC 2.6.1.113). Catalysed by putrescine---pyruvate transaminase: B737_7735.
L-Noradrenaline <=> 3,4-Dihydroxymandelaldehyde. L-Noradrenaline + H2O + Oxygen <=> 3,4-Dihydroxymandelaldehyde + Ammonia + Hydrogen peroxide (R02532, EC 1.4.3.4). Catalysed by monoamine oxidase: B737_3442.
3,4-Dihydroxymandelaldehyde <=> L-Adrenaline. L-Adrenaline + H2O + Oxygen <=> 3,4-Dihydroxymandelaldehyde + Methylamine + Hydrogen peroxide (R02919, EC 1.4.3.4). Catalysed by monoamine oxidase: B737_3442.
L-Adrenaline <=> L-Metanephrine. S-Adenosyl-L-methionine + L-Adrenaline <=> S-Adenosyl-L-homocysteine + L-Metanephrine (R02920, EC 2.1.1.6). Catalysed by catechol O-methyltransferase: B737_1811.
L-Metanephrine <=> 3-Methoxy-4-hydroxyphenylglycolaldehyde. L-Metanephrine + H2O + Oxygen <=> 3-Methoxy-4-hydroxyphenylglycolaldehyde + Hydrogen peroxide + Methylamine (R04894, EC 1.4.3.4). Catalysed by monoamine oxidase: B737_3442.
3,4-Dihydroxymandelaldehyde <=> 3,4-Dihydroxyphenylethyleneglycol. 3,4-Dihydroxyphenylethyleneglycol + NAD+ <=> 3,4-Dihydroxymandelaldehyde + NADH + H+ (R04880, EC 1.1.1.1). Catalysed by alcohol dehydrogenase, propanol-preferring: adh.
3,4-Dihydroxyphenylethyleneglycol <=> 3-Methoxy-4-hydroxyphenylethyleneglycol. S-Adenosyl-L-methionine + 3,4-Dihydroxyphenylethyleneglycol <=> S-Adenosyl-L-homocysteine + 3-Methoxy-4-hydroxyphenylethyleneglycol (R04881, EC 2.1.1.6). Catalysed by catechol O-methyltransferase: B737_1811.
3,4-Dihydroxymandelate <=> 3-Methoxy-4-hydroxymandelate. S-Adenosyl-L-methionine + 3,4-Dihydroxymandelate <=> S-Adenosyl-L-homocysteine + 3-Methoxy-4-hydroxymandelate (R04887, EC 2.1.1.6). Catalysed by catechol O-methyltransferase: B737_1811.
L-Noradrenaline <=> L-Normetanephrine. S-Adenosyl-L-methionine + L-Noradrenaline <=> S-Adenosyl-L-homocysteine + L-Normetanephrine (R02534, EC 2.1.1.6). Catalysed by catechol O-methyltransferase: B737_1811.
L-Normetanephrine <=> 3-Methoxy-4-hydroxyphenylglycolaldehyde. L-Normetanephrine + H2O + Oxygen <=> 3-Methoxy-4-hydroxyphenylglycolaldehyde + Ammonia + Hydrogen peroxide (R04893, EC 1.4.3.4). Catalysed by monoamine oxidase: B737_3442.
Creatinine <=> Creatine. Creatinine + H2O <=> Creatine (R01884, EC 3.5.2.10). Catalysed by creatinine amidohydrolase: B737_1978, B737_6860, B737_8219.
Creatinine <=> N-Methylhydantoin. Creatinine + H2O <=> N-Methylhydantoin + Ammonia (R02922, EC 3.5.4.21). Catalysed by cytosine/creatinine deaminase: codA; cytosine/creatinine deaminase: codA.
N-Methylhydantoin <=> N-Carbamoylsarcosine. ATP + N-Methylhydantoin + 2 H2O <=> ADP + Orthophosphate + N-Carbamoylsarcosine (R03187, EC 3.5.2.14). Catalysed by N-methylhydantoinase A: B737_7742; N-methylhydantoinase B: B737_7741.
L-Glutamate 5-semialdehyde <=> L-Glutamate. L-Glutamate 5-semialdehyde + NAD+ + H2O <=> L-Glutamate + NADH + H+ (R00245, EC 1.2.1.88). Catalysed by 1-pyrroline-5-carboxylate dehydrogenase: putA.
Galactitol <=> D-Tagatose. Galactitol + NAD+ <=> D-Tagatose + NADH + H+ (R02928, EC 1.1.1.16). Catalysed by galactitol 2-dehydrogenase / sorbitol dehydrogenase: B737_3457.
D-Galactose <=> D-Tagatose (R13545, EC 5.3.1.4). Catalysed by L-arabinose isomerase: araA.
UDP-L-arabinose <=> UDP-L-arabinofuranose (R09009, EC 5.4.99.9). Catalysed by UDP-galactopyranose mutase: glf.
Arabinan <=> L-Arabinose. Arabinan + H2O <=> Arabinan + L-Arabinose (R01762, EC 3.2.1.55). Catalysed by alpha-L-arabinofuranosidase: abfA (B737_7373); arabinoxylan arabinofuranohydrolase: B737_3250; non-reducing end alpha-L-arabinofuranosidase: abfA (B737_1695), abfA (B737_3035), abfA (B737_3256), abfA (B737_3491), abfA (B737_3492), abfA (B737_3946).
Lactose <=> alpha-D-Glucose + D-Galactose. Lactose + H2O <=> alpha-D-Glucose + D-Galactose (R01678, EC 3.2.1.23). Catalysed by beta-galactosidase: lacZ (B737_3097), lacZ (B737_4482), lacZ (B737_4542), lacZ (B737_5640), lacZ (B737_7711).
Raffinose <=> Sucrose. Raffinose + H2O <=> D-Galactose + Sucrose (R01103, EC 3.2.1.22). Catalysed by alpha-galactosidase: galA (B737_3867); alpha-galactosidase: galA (B737_0852), galA (B737_1734), galA (B737_1838), galA (B737_1908), galA (B737_3604), galA (B737_3705), galA (B737_4982), galA (B737_6702), galA (B737_7275), galA (B737_8854).
Melibiose <=> D-Glucose. Melibiose + H2O <=> D-Galactose + D-Glucose (R01101, EC 3.2.1.22). Catalysed by alpha-galactosidase: galA; alpha-galactosidase: galA.
D-Gal alpha 1->6D-Gal alpha 1->6D-Glucose <=> D-Galactose. D-Gal alpha 1->6D-Gal alpha 1->6D-Glucose + H2O <=> D-Galactose + Melibiose (R05549, EC 3.2.1.22). Catalysed by alpha-galactosidase: galA; alpha-galactosidase: galA.
Raffinose <=> Stachyose. Stachyose + H2O <=> Raffinose + D-Galactose (R03634, EC 3.2.1.22). Catalysed by alpha-galactosidase: galA; alpha-galactosidase: galA.
sn-Glycerol 3-phosphate <=> Glycerol. sn-Glycerol 3-phosphate + H2O <=> Glycerol + Orthophosphate (R00841, EC 3.1.3.21). Catalysed by glycerol-1-phosphatase: B737_5946.
sn-Glycerol 3-phosphate <=> Glycerone phosphate. sn-Glycerol 3-phosphate + NAD+ <=> Glycerone phosphate + NADH + H+ (R00842, EC 1.1.1.94). Catalysed by glycerol-3-phosphate dehydrogenase (NAD(P)+): gpsA (B737_1719).
sn-Glycerol 3-phosphate <=> Glycerone phosphate. sn-Glycerol 3-phosphate + NADP+ <=> Glycerone phosphate + NADPH + H+ (R00844, EC 1.1.1.94). Catalysed by glycerol-3-phosphate dehydrogenase (NAD(P)+): gpsA.
sn-Glycerol 3-phosphate <=> Glycerol. ATP + Glycerol <=> ADP + sn-Glycerol 3-phosphate (R00847, EC 2.7.1.30). Catalysed by glycerol kinase: glpK (B737_0923), glpK (B737_4357), glpK (B737_4360).
sn-Glycerol 3-phosphate <=> Glycerone phosphate. sn-Glycerol 3-phosphate + FAD <=> Glycerone phosphate + FADH2 (R00848, EC 1.1.5.3). Catalysed by glycerol-3-phosphate dehydrogenase: glpA (B737_0925), glpA (B737_4361), glpA (B737_8291).
Acylglycerone phosphate <=> O-Alkylglycerone phosphate. Acylglycerone phosphate + Long-chain alcohol <=> O-Alkylglycerone phosphate + Long-chain acid anion (R04311, EC 2.5.1.26). Catalysed by alkyldihydroxyacetonephosphate synthase: B737_8288.
1,2-Diacyl-sn-glycerol <=> Phosphatidate. ATP + 1,2-Diacyl-sn-glycerol <=> ADP + Phosphatidate (R02240, EC 2.7.1.107). Catalysed by diacylglycerol kinase (ATP): B737_4820.
1,2-Diacyl-sn-glycerol <=> 3-D-Glucosyl-1,2-diacylglycerol. UDP-glucose + 1,2-Diacyl-sn-glycerol <=> UDP + 3-D-Glucosyl-1,2-diacylglycerol (R02689, EC 2.4.1.336). Catalysed by 1,2-diacylglycerol 3-beta-glucosyltransferase: ugtP (B737_0753).
N-Acetyl-D-glucosamine 6-phosphate <=> D-Glucosamine 6-phosphate. N-Acetyl-D-glucosamine 6-phosphate + H2O <=> D-Glucosamine 6-phosphate + Acetate (R02059, EC 3.5.1.25). Catalysed by N-acetylglucosamine-6-phosphate deacetylase: nagA (B737_8984).
N-Acetyl-D-glucosamine 6-phosphate <=> N-Acetylmuramic acid 6-phosphate. (R)-Lactate + N-Acetyl-D-glucosamine 6-phosphate <=> N-Acetylmuramic acid 6-phosphate + H2O (R08555, EC 4.2.1.126). Catalysed by N-acetylmuramic acid 6-phosphate etherase: murQ (B737_8680).
cis-4-Hydroxy-D-proline <=> 1-Pyrroline-4-hydroxy-2-carboxylate. cis-4-Hydroxy-D-proline + Oxygen <=> 1-Pyrroline-4-hydroxy-2-carboxylate + Hydrogen peroxide (R04221, EC 1.4.3.3). Catalysed by D-amino-acid oxidase: B737_2654.
1-Aminocyclopropane-1-carboxylate <=> 2-Oxobutanoate. 1-Aminocyclopropane-1-carboxylate + H2O <=> 2-Oxobutanoate + Ammonia (R00997, EC 3.5.99.7). Catalysed by 1-aminocyclopropane-1-carboxylate deaminase: B737_5974.
Phytic acid <=> D-myo-Inositol 1,2,4,5,6-pentakisphosphate. Phytic acid + H2O <=> D-myo-Inositol 1,2,4,5,6-pentakisphosphate + Orthophosphate (R03371, EC 3.1.3.8). Catalysed by 3-phytase: B737_2256.
Lactosylceramide <=> Globotriaosylceramide. H2O + Globotriaosylceramide <=> D-Galactose + Lactosylceramide (R05961, EC 3.2.1.22). Catalysed by alpha-galactosidase: galA; alpha-galactosidase: galA.
Globotriaosylceramide <=> Globoside. H2O + Globoside <=> N-Acetyl-D-galactosamine + Globotriaosylceramide (R05963, EC 3.2.1.52). Catalysed by hexosaminidase: nagZ, B737_5006, B737_5985, B737_6576, B737_8139.
GM3 <=> GM2. GM2 + H2O <=> GM3 + N-Acetyl-D-galactosamine (R06004, EC 3.2.1.52). Catalysed by hexosaminidase: nagZ, B737_5006, B737_5985, B737_6576, B737_8139.
Pectate <=> 4-(4-Deoxy-alpha-D-gluc-4-enuronosyl)-D-galacturonate. Pectate <=> 4-(4-Deoxy-alpha-D-gluc-4-enuronosyl)-D-galacturonate + Pectate (R02361, EC 4.2.2.2). Catalysed by pectate lyase: pel (B737_4382); pectate lyase: pel (B737_4383).
CDP-diacylglycerol <=> Phosphatidylglycerophosphate. CDP-diacylglycerol + sn-Glycerol 3-phosphate <=> CMP + Phosphatidylglycerophosphate (R01801, EC 2.7.8.5). Catalysed by CDP-diacylglycerol---glycerol-3-phosphate 3-phosphatidyltransferase: pgsA (B737_6192).
CDP-diacylglycerol + Phosphatidylglycerol <=> Cardiolipin. Phosphatidylglycerol + CDP-diacylglycerol <=> Cardiolipin + CMP (R02030, EC 2.7.8.41). Catalysed by cardiolipin synthase (CMP-forming): pgsA (B737_4933).
D-Glucose 6-phosphate <=> D-Glucose. ATP + D-Glucose <=> ADP + D-Glucose 6-phosphate (R00299, EC 2.7.1.2). Catalysed by glucokinase: glk.
D-Glucose 6-phosphate <=> D-Fructose 6-phosphate (R00771, EC 5.3.1.9). Catalysed by glucose-6-phosphate isomerase: pgi.
D-Glucose 6-phosphate <=> 1D-myo-Inositol 3-phosphate (R07324, EC 5.5.1.4). Catalysed by myo-inositol-1-phosphate synthase: B737_9147.
D-Ornithine <=> 5-Amino-2-oxopentanoic acid. D-Ornithine + H2O + Oxygen <=> 5-Amino-2-oxopentanoic acid + Ammonia + Hydrogen peroxide (R02457, EC 1.4.3.3). Catalysed by D-amino-acid oxidase: B737_2654.
D-Ornithine <=> D-Arginine. D-Arginine + H2O <=> D-Ornithine + Urea (R02458, EC 3.5.3.10). Catalysed by guanidinobutyrase / D-arginase: speB (B737_2595).
Lactosylceramide <=> Glucosylceramide. Lactosylceramide + H2O <=> Glucosylceramide + D-Galactose (R03355, EC 3.2.1.23). Catalysed by beta-galactosidase: lacZ.
Lactosylceramide sulfate <=> Gangliotriaosylceramide-II3 sulfate. Gangliotriaosylceramide-II3 sulfate + H2O <=> Lactosylceramide sulfate + N-Acetyl-D-galactosamine (R12963, EC 3.2.1.52). Catalysed by hexosaminidase: nagZ, B737_5006, B737_5985, B737_6576, B737_8139.
Glutathione <=> Cys-Gly. Glutathione + H2O <=> Cys-Gly + L-Glutamate (R00494, EC 3.4.19.13). Catalysed by gamma-glutamyltranspeptidase / glutathione hydrolase: ggt (B737_0105), ggt (B737_2736), B737_5462.
Cys-Gly <=> Glycine + L-Cysteine. Cys-Gly + H2O <=> L-Cysteine + Glycine (R00899, EC 3.4.11.1, 3.4.11.2). Catalysed by leucyl aminopeptidase: pepA (B737_1059), pepA (B737_2156); aminopeptidase N: pepN (B737_6713).
Glutathione <=> (5-L-Glutamyl)-L-amino acid. Glutathione + L-Amino acid <=> Cys-Gly + (5-L-Glutamyl)-L-amino acid (R01262, EC 2.3.2.2). Catalysed by gamma-glutamyltranspeptidase / glutathione hydrolase: ggt, B737_5462.
R-S-Glutathione <=> R-S-Cysteinylglycine. R-S-Glutathione + H2O <=> R-S-Cysteinylglycine + L-Glutamate (R03916, EC 2.3.2.2). Catalysed by gamma-glutamyltranspeptidase / glutathione hydrolase: ggt, B737_5462.
R-S-Cysteinylglycine <=> S-Substituted L-cysteine. R-S-Cysteinylglycine + H2O <=> S-Substituted L-cysteine + Glycine (R04951, EC 3.4.11.1, 3.4.11.2). Catalysed by leucyl aminopeptidase: pepA; aminopeptidase N: pepN.
Glutathione disulfide <=> Glutathione. Hydrogen peroxide + 2 Glutathione <=> Glutathione disulfide + 2 H2O (R00274, EC 1.11.1.9). Catalysed by glutathione peroxidase: B737_1637.
L-Fuculose 1-phosphate <=> Glycerone phosphate. L-Fuculose 1-phosphate <=> Glycerone phosphate + (S)-Lactaldehyde (R02262, EC 4.1.2.17). Catalysed by L-fuculose-phosphate aldolase: fucA.
L-Fucose <=> L-Fucono-1,5-lactone. L-Fucose + NAD+ <=> L-Fucono-1,5-lactone + NADH + H+ (R08926, EC 1.1.1.122). Catalysed by D-threo-aldose 1-dehydrogenase: B737_1828, B737_3059.
L-Fucono-1,5-lactone <=> L-Fuconate. L-Fucono-1,5-lactone + H2O <=> L-Fuconate (R10689, EC 3.1.1.120). Catalysed by L-fucono-1,5-lactonase: B737_1829, B737_3052.
Nitroalkane <=> Nitrite. Ethylnitronate + Oxygen + Reduced FMN <=> Acetaldehyde + Nitrite + FMN + H2O (R00025, EC 1.13.12.16). Catalysed by nitronate monooxygenase: B737_6573.
Peptide <=> L-Proline. Peptide + H2O <=> L-Proline + Peptide (R00135, EC 3.4.11.5). Catalysed by proline iminopeptidase: pip (B737_1200), pip (B737_4907).
(R)-Malate <=> Pyruvate. (R)-Malate + NAD+ <=> Pyruvate + CO2 + NADH + H+ (R00215, EC 1.1.1.83). Catalysed by tartrate dehydrogenase/decarboxylase / D-malate dehydrogenase: ttuC (B737_7758).
4-Hydroxy-2-oxoglutarate <=> Glyoxylate. 4-Hydroxy-2-oxoglutarate <=> Pyruvate + Glyoxylate (R00470, EC 4.1.3.42). Catalysed by 2-dehydro-3-deoxyphosphogluconate aldolase / (4S)-4-hydroxy-2-oxoglutarate aldolase: eda.
L-Asparagine <=> L-Aspartate. L-Asparagine + H2O <=> L-Aspartate + Ammonia (R00485, EC 3.5.1.1). Catalysed by L-asparaginase: ansA (B737_1721).
L-Asparagine <=> L-Aspartate. ATP + L-Aspartate + L-Glutamine + H2O <=> AMP + Diphosphate + L-Asparagine + L-Glutamate (R00578, EC 6.3.5.4). Catalysed by asparagine synthase (glutamine-hydrolysing): asnB (B737_0550), asnB (B737_1878), asnB (B737_2171), asnB (B737_6817).
ITP <=> IMP. ITP + H2O <=> IMP + Diphosphate (R00720, EC 3.6.1.66). Catalysed by XTP/dITP diphosphohydrolase: B737_7585.
ITP <=> IDP. ATP + IDP <=> ADP + ITP (R00722, EC 2.7.4.6). Catalysed by nucleoside-diphosphate kinase: ndk.
Ethanol <=> Acetaldehyde. Ethanol + NADP+ <=> Acetaldehyde + NADPH + H+ (R00746, EC 1.1.1.2). Catalysed by alcohol dehydrogenase (NADP+): adh (B737_0445), adh (B737_3948).
Ethanol <=> Acetaldehyde. Ethanol + NAD+ <=> Acetaldehyde + NADH + H+ (R00754, EC 1.1.1.1). Catalysed by alcohol dehydrogenase, propanol-preferring: adh.
D-Sorbitol <=> D-Fructose. D-Sorbitol + NAD+ <=> D-Fructose + NADH + H+ (R00875, EC 1.1.1.14, 1.1.1.-). Catalysed by L-iditol 2-dehydrogenase: gutB; galactitol 2-dehydrogenase / sorbitol dehydrogenase: B737_3457.
Dolichyl phosphate D-mannose <=> GDP-mannose + Dolichyl phosphate. GDP-mannose + Dolichyl phosphate <=> GDP + Dolichyl phosphate D-mannose (R01009, EC 2.4.1.83). Catalysed by dolichol-phosphate mannosyltransferase: B737_4673.
D-Ribose <=> D-Ribose 5-phosphate. ATP + D-Ribose <=> ADP + D-Ribose 5-phosphate (R01051, EC 2.7.1.15). Catalysed by ribokinase: rbsK (B737_4140), rbsK (B737_8956), rbsK (B737_9181).
Butanal <=> Butanoyl-CoA. Butanal + CoA + NAD+ <=> Butanoyl-CoA + NADH + H+ (R01172, EC 1.2.1.10). Catalysed by acetaldehyde dehydrogenase: mhpF.
O-Acetyl-L-homoserine <=> L-Homocysteine. O-Acetyl-L-homoserine + Hydrogen sulfide <=> L-Homocysteine + Acetate (R01287, EC 2.5.1.49). Catalysed by O-acetylhomoserine (thiol)-lyase: metY.
5-Methylcytosine <=> Thymine. 5-Methylcytosine + H2O <=> Thymine + Ammonia (R01411, EC 3.5.4.1). Catalysed by cytosine/creatinine deaminase: codA; cytosine/creatinine deaminase: codA.
1,4-beta-D-Xylan <=> D-Xylose. D-Xylose + 1,4-beta-D-Xylan <=> 1,4-beta-D-Xylan + H2O (R01433, EC 3.2.1.37). Catalysed by xylan 1,4-beta-xylosidase: B737_6321.
D-Xylonate <=> 2-Dehydro-3-deoxy-D-xylonate. D-Xylonate <=> 2-Dehydro-3-deoxy-D-xylonate + H2O (R02429, EC 4.2.1.82). Catalysed by xylonate dehydratase: ilvD (B737_5137).
2-Dehydro-3-deoxy-D-xylonate <=> 2,5-Dioxopentanoate. 2-Dehydro-3-deoxy-D-xylonate <=> 2,5-Dioxopentanoate + H2O (R09186, EC 4.2.1.141). Catalysed by 2-dehydro-3-deoxy-D-arabinonate dehydratase: B737_6104.
D-Xylose <=> D-Xylulose (R01432, EC 5.3.1.5). Catalysed by xylose isomerase: xylA.
D-Xylose <=> Xylitol. Xylitol + Oxygen <=> D-Xylose + Hydrogen peroxide (R07152, EC 1.1.3.41). Catalysed by alditol oxidase: B737_4372.
Cob(I)alamin <=> Cobamide coenzyme. ATP + Cob(I)alamin <=> Triphosphate + Cobamide coenzyme (R01492, EC 2.5.1.17). Catalysed by cob(I)alamin adenosyltransferase: B737_7655; cob(I)alamin adenosyltransferase: cobO.
Deoxycytidine <=> dCMP. dCMP + H2O <=> Deoxycytidine + Orthophosphate (R01664, EC 3.1.3.5). Catalysed by 5'-nucleotidase: B737_9054; 5'-nucleotidase: nagD; 5'/3'-nucleotidase: surE.
Pyridoxal <=> Pyridoxine. Pyridoxine + NADP+ <=> Pyridoxal + NADPH + H+ (R01708, EC 1.1.1.65). Catalysed by pyridoxine 4-dehydrogenase: B737_0459, B737_1619, B737_3044, B737_6534, B737_7762, B737_8005.
Pyridoxal <=> Pyridoxamine. Pyridoxamine + H2O + Oxygen <=> Pyridoxal + Ammonia + Hydrogen peroxide (R01710, EC 1.4.3.5). Catalysed by pyridoxamine 5'-phosphate oxidase: pdxH.
Pyridoxal <=> Pyridoxine. Pyridoxine + Oxygen <=> Pyridoxal + Hydrogen peroxide (R01711, EC 1.4.3.5). Catalysed by pyridoxamine 5'-phosphate oxidase: pdxH.
(R)-S-Lactoylglutathione <=> (R)-Lactate. (R)-S-Lactoylglutathione + H2O <=> Glutathione + (R)-Lactate (R01736, EC 3.1.2.6). Catalysed by hydroxyacylglutathione hydrolase: B737_5220.
O-Acetyl-L-homoserine <=> L-Homoserine. Acetyl-CoA + L-Homoserine <=> CoA + O-Acetyl-L-homoserine (R01776, EC 2.3.1.31). Catalysed by homoserine O-acetyltransferase/O-succinyltransferase: metX.
Quinate <=> 3-Dehydroquinate. Quinate + NAD+ <=> 3-Dehydroquinate + NADH + H+ (R01872, EC 1.1.1.24). Catalysed by quinate/shikimate dehydrogenase (NAD+): aroE.
D-Glucosamine <=> D-Glucosaminide. D-Glucosamine + D-Glucosaminide <=> D-Glucosaminide + H2O (R01966, EC 3.2.1.165). Catalysed by exo-1,4-beta-D-glucosaminidase: B737_3381, B737_5007, B737_6008.
O-Acetyl-L-homoserine <=> L-Homocysteine. O-Acetyl-L-homoserine + Thiosulfate + Thioredoxin + H+ <=> L-Homocysteine + Sulfite + Thioredoxin disulfide + Acetate (R02026). Catalysed by cystathionine gamma-synthase: metB; O-acetylhomoserine (thiol)-lyase: metY.
Imidazole-4-acetaldehyde <=> Imidazole-4-acetate. Imidazole-4-acetaldehyde + NAD+ + H2O <=> Imidazole-4-acetate + NADH + H+ (R04065, EC 1.2.1.3). Catalysed by aldehyde dehydrogenase (NAD+): B737_0879, B737_1393, B737_3788, B737_7025, B737_7101.
N-Methylhistamine <=> Methylimidazole acetaldehyde. N-Methylhistamine + H2O + Oxygen <=> Methylimidazole acetaldehyde + Ammonia + Hydrogen peroxide (R04674, EC 1.4.3.4). Catalysed by monoamine oxidase: B737_3442.
Nicotinamide-beta-riboside <=> Nicotinamide. Nicotinamide-beta-riboside + Orthophosphate <=> Nicotinamide + alpha-D-Ribose 1-phosphate (R02294, EC 2.4.2.1). Catalysed by purine-nucleoside phosphorylase: punA.
Nicotinamide-beta-riboside <=> Nicotinamide D-ribonucleotide. Nicotinamide D-ribonucleotide + H2O <=> Nicotinamide-beta-riboside + Orthophosphate (R02323, EC 3.1.3.5). Catalysed by 5'-nucleotidase: B737_9054; 5'-nucleotidase: nagD; 5'/3'-nucleotidase: surE.
Nicotinamide D-ribonucleotide <=> NAD+. NAD+ + H2O <=> AMP + Nicotinamide D-ribonucleotide (R00103, EC 3.6.1.22). Catalysed by NAD+ diphosphatase: nudC.
Nicotinamide D-ribonucleotide <=> NAD+. ATP + Nicotinamide D-ribonucleotide <=> Diphosphate + NAD+ (R00137, EC 2.7.7.18). Catalysed by nicotinate-nucleotide adenylyltransferase: nadD.
Nicotinamide D-ribonucleotide <=> Nicotinate D-ribonucleotide. Nicotinamide D-ribonucleotide + H2O <=> Nicotinate D-ribonucleotide + Ammonia (R02322, EC 3.5.1.42). Catalysed by nicotinamide-nucleotide amidase: B737_6191.
L-Rhamnose <=> L-Rhamnulose (R02437, EC 5.3.1.14). Catalysed by L-rhamnose isomerase / sugar isomerase: rhaA (B737_4489).
L-Rhamnulose <=> L-Rhamnulose 1-phosphate. ATP + L-Rhamnulose <=> ADP + L-Rhamnulose 1-phosphate (R03014, EC 2.7.1.5). Catalysed by rhamnulokinase: rhaB.
Deoxycytidine <=> Deoxyuridine. Deoxycytidine + H2O <=> Deoxyuridine + Ammonia (R02485, EC 3.5.4.5). Catalysed by cytidine deaminase: cdd.
Deoxyuridine <=> dUMP. ATP + Deoxyuridine <=> ADP + dUMP (R02099, EC 2.7.1.21). Catalysed by thymidine kinase: tdk.
Deoxyuridine <=> dUMP. dUMP + H2O <=> Deoxyuridine + Orthophosphate (R02102, EC 3.1.3.5). Catalysed by 5'-nucleotidase: B737_9054; 5'-nucleotidase: nagD; 5'/3'-nucleotidase: surE.
Deoxyuridine <=> Uracil. Deoxyuridine + Orthophosphate <=> Uracil + 2-Deoxy-D-ribose 1-phosphate (R02484, EC 2.4.2.4, 2.4.2.1). Catalysed by thymidine phosphorylase: deoA; purine-nucleoside phosphorylase: punA.
beta-D-Fructose 6-phosphate <=> alpha-D-Glucose 6-phosphate. alpha-D-Glucose 6-phosphate <=> beta-D-Fructose 6-phosphate (R02740, EC 5.3.1.9). Catalysed by glucose-6-phosphate isomerase: pgi.

This pathway is Metabolic pathways - Amycolatopsis mediterranei RB.
KEGG pathway amz01100
